One subsystem of 354356.0 (lanl/friendlyNets), a genome-scale metabolic model of Niastella koreensis: 10 reactions and 9 genes.
The model file names no subsystems; reactions are grouped by the subsystem or pathway that their identifiers have in BiGG, VMH, KEGG or MetaCyc, so a group may be only a fragment of its pathway.

1. Octanoyl-CoA:oxygen 2-oxidoreductase, EC 1.3.3.6, 1.3.99.-, 1.3.99.13
   Octanoyl-CoA + FAD + H+ <=> (2E)-Octenoyl-CoA + FADH2  (cytosol)
   Genes: WP_014223101.1 or WP_014217278.1

2. (S)-3-Hydroxybutanoyl-CoA:NAD+ oxidoreductase, EC 1.1.1.211, 1.1.1.35
   NAD + (S)-3-Hydroxybutyryl-CoA <=> NADH + H+ + Acetoacetyl-CoA  (cytosol)
   Genes: WP_041347578.1 or WP_014223457.1 or WP_014222338.1 or WP_014221770.1

3. Acetyl-CoA:acetyl-CoA C-acetyltransferase, EC 2.3.1.9
   2 Acetyl-CoA <=> CoA + Acetoacetyl-CoA  (cytosol)
   Genes: WP_014223182.1 or WP_014223182.1 or WP_014217866.1

4. Lauroyl-CoA:(acceptor) 2,3-oxidoreductase, EC 1.3.3.6, 1.3.99.-, 1.3.99.13
   Lauroyl-CoA + FAD + H+ <=> (2E)-Dodecenoyl-CoA + FADH2  (cytosol)
   Genes: WP_014223101.1 or WP_014217278.1

5. Decanoyl-CoA:(acceptor) 2,3-oxidoreductase, EC 1.3.3.6, 1.3.99.-, 1.3.99.13
   Decanoyl-CoA + FAD + H+ <=> FADH2 + (2E)-Decenoyl-CoA  (cytosol)
   Genes: WP_014223101.1 or WP_014217278.1

6. Glutaryl-CoA:(acceptor) 2,3-oxidoreductase (decarboxylating), EC 1.3.99.7
   Glutaryl-CoA + FAD + H+ => Crotonyl-CoA + CO2 + FADH2  (cytosol)
   Genes: WP_014220714.1

7. Butanoyl-CoA:oxygen 2-oxidoreductase, EC 1.3.3.6, 1.3.8.1, 1.3.99.-
   Crotonyl-CoA + FADH2 => Butyryl-CoA + FAD + H+  (cytosol)
   Genes: WP_014223101.1 or WP_014217278.1

8. (S)-3-Hydroxybutanoyl-CoA hydro-lyase, EC 4.2.1.-, 4.2.1.17, 4.2.1.55
   (S)-3-Hydroxybutyryl-CoA <=> H2O + Crotonyl-CoA  (cytosol)
   Genes: WP_014222338.1 or WP_014221770.1

9. Palmitoyl-CoA:oxygen 2-oxidoreductase, EC 1.3.3.6, 1.3.8.9, 1.3.99.-
   FAD + H+ + Palmitoyl-CoA <=> FADH2 + (2E)-Hexadecenoyl-CoA  (cytosol)
   Genes: WP_014223101.1 or WP_014217278.1

10. Hexanoyl-CoA:(acceptor) 2,3-oxidoreductase, EC 1.3.3.6, 1.3.8.1, 1.3.99.-
   FAD + H+ + Hexanoyl-CoA <=> (2E)-Hexenoyl-CoA + FADH2  (cytosol)
   Genes: WP_014223101.1 or WP_014217278.1

Genes: WP_014223101.1, WP_014217278.1, WP_041347578.1, WP_014223457.1, WP_014222338.1, WP_014221770.1, WP_014223182.1, WP_014217866.1, WP_014220714.1

Subsystem: Fatty Acid Degradation